Pathway: DNA replication - Erythrobacter sp. JK5
KEGG pathway eryt03030
Organism: Erythrobacter sp. JK5 (Prokaryotes > Bacteria > Alphaproteobacteria > Erythrobacter)
Derived from the reference map by orthology, which does not show that the pathway is active here.
Class: Genetic Information Processing > Replication and repair

## Genes
  dnaQ (KDC96_12945): (GenBank) DNA polymerase III subunit epsilon [K02342; EC 2.7.7.7]
  dnaE (KDC96_04040): (GenBank) DNA polymerase III subunit alpha [K02337; EC 2.7.7.7]
  KDC96_07390: DNA polymerase III subunit gamma/tau [K02343; EC 2.7.7.7]
  KDC96_04755: DNA polymerase III subunit delta' [K02341; EC 2.7.7.7]
  KDC96_12115: DNA polymerase III subunit delta [K02340; EC 2.7.7.7]
  KDC96_02150: DNA polymerase III subunit chi [K02339; EC 2.7.7.7]
  KDC96_03740: DNA polymerase III subunit beta [K02338; EC 2.7.7.7]
  KDC96_15325: replicative DNA helicase [K02314; EC 5.6.2.3]
  dnaG (KDC96_05355): (GenBank) DNA primase [K02316; EC 2.7.7.101]
  KDC96_06815: single-stranded DNA-binding protein [K03111]
  KDC96_06980: single-stranded DNA-binding protein [K03111]
  ssb (KDC96_09915): (GenBank) single-stranded DNA-binding protein [K03111]
  rnhA (KDC96_09080): (GenBank) ribonuclease HI [K03469; EC 3.1.26.4]
  KDC96_08335: ribonuclease HII [K03470; EC 3.1.26.4]
  polA (KDC96_14525): (GenBank) DNA polymerase I [K02335; EC 2.7.7.7]
  ligA (KDC96_03830): (GenBank) NAD-dependent DNA ligase LigA [K01972; EC 6.5.1.2]
